methylglyoxal degradation III in an organism or community that the file does not name
Subsystem of filtered-Reactions.tbl (DriesClose/Validation-PaRMMoSaHN), a genome-scale metabolic model of an organism or community that the file does not name. It holds 26 reactions and 6 genes.

- NAD + Glycerol ⇌ H+ + NADH + D-Glyceraldehyde in the cytosol. Glycerol:NAD+ oxidoreductase (EC 1.1.1.1), encoded by HFBJIN_01535 or HFBJIN_08875 or HFBJIN_09995 or HFBJIN_11365 or HFBJIN_12605 or HFBJIN_20295.
- NADP + Glycerol ⇌ H+ + NADPH + D-Glyceraldehyde in the cytosol. Glycerol:NADP+ oxidoreductase (EC 1.1.1.21, 1.1.1.139), encoded by HFBJIN_09995 or HFBJIN_12605 or HFBJIN_20295.
- NADP + Xylitol ⇌ H+ + NADPH + Xylose in the cytosol. Xylitol:NADP+ oxidoreductase (EC 1.1.1.21, 1.1.1.139), encoded by HFBJIN_09995 or HFBJIN_12605 or HFBJIN_20295.
- NAD + L-Lyxitol ⇌ H+ + NADH + L-Arabinose in the cytosol. L-Arabitol:NAD+ 1-oxidoreductase (EC 1.1.1.21, 1.1.1.139), encoded by HFBJIN_09995 or HFBJIN_12605 or HFBJIN_20295.
- NADP + L-Lyxitol ⇌ H+ + NADPH + L-Arabinose in the cytosol. L-Arabitol:NADP+ 1-oxidoreductase (EC 1.1.1.21, 1.1.1.139), encoded by HFBJIN_09995 or HFBJIN_12605 or HFBJIN_20295.
- NADP + Sorbitol ⇌ H+ + NADPH + D-Glucose in the cytosol. D-Glucitol:NADP+ 1-oxidoreductase (EC 1.1.1.21, 1.1.1.139), encoded by HFBJIN_09995 or HFBJIN_12605 or HFBJIN_20295.
- NADP + 1,2-Propanediol ⇌ H+ + NADPH + Lactaldehyde in the cytosol. Propane-1,2-diol:NAD+ 1-oxidoreductase (EC 1.1.1.21, 1.1.1.139), encoded by HFBJIN_09995 or HFBJIN_12605 or HFBJIN_20295.
- NAD + Lactaldehyde ⇌ H+ + NADH + 2-Oxopropanal in the cytosol. Lactaldehyde:NAD+ 1-oxidoreductase (EC 1.1.1.21, 1.1.1.139), encoded by HFBJIN_09995 or HFBJIN_12605 or HFBJIN_20295.
- NAD + D-Lactaldehyde ⇌ H+ + NADH + 2-Oxopropanal in the cytosol. (R)-Lactaldehyde:NAD+ oxidoreductase (EC 1.1.1.21, 1.1.1.139), encoded by HFBJIN_09995 or HFBJIN_12605.
- NAD + L-Lactaldehyde ⇌ H+ + NADH + 2-Oxopropanal in the cytosol. Lactaldehyde:NAD+ 1-oxidoreductase (EC 1.1.1.21, 1.1.1.139), encoded by HFBJIN_09995 or HFBJIN_12605 or HFBJIN_20295.
- NAD + Alditol ⇌ H+ + NADH + Aldose in the cytosol. Alditol:NAD+ 1-oxidoreductase (EC 1.1.1.21, 1.1.1.139), encoded by HFBJIN_09995 or HFBJIN_12605 or HFBJIN_20295.
- NADP + Alditol ⇌ H+ + NADPH + Aldose in the cytosol. Alditol:NADP+ 1-oxidoreductase (EC 1.1.1.21, 1.1.1.139), encoded by HFBJIN_09995 or HFBJIN_12605 or HFBJIN_20295.
- H+ + NADH + Galactose ⇌ NAD + Dulcose in the cytosol. galactitol:NAD+ 1-oxidoreductase (EC 1.1.1.21, 1.1.1.139), encoded by HFBJIN_09995 or HFBJIN_12605 or HFBJIN_20295.
- H+ + NADPH + Galactose ⇌ NADP + Dulcose in the cytosol. galactitol:NADP+ 1-oxidoreductase (EC 1.1.1.21, 1.1.1.139), encoded by HFBJIN_09995 or HFBJIN_12605 or HFBJIN_20295.
- H+ + NADH + beta D-Galactose ⇌ NAD + Dulcose in the cytosol. galactitol:NAD+ 1-oxidoreductase (EC 1.1.1.21, 1.1.1.139), encoded by HFBJIN_09995 or HFBJIN_12605 or HFBJIN_20295.
- H+ + NADH + alpha-D-Galactose ⇌ NAD + Dulcose in the cytosol. galactitol:NAD+ 1-oxidoreductase (EC 1.1.1.21, 1.1.1.139), encoded by HFBJIN_09995 or HFBJIN_12605 or HFBJIN_20295.
- H+ + NADPH + beta D-Galactose ⇌ NADP + Dulcose in the cytosol. galactitol:NADP+ 1-oxidoreductase (EC 1.1.1.21, 1.1.1.139), encoded by HFBJIN_09995 or HFBJIN_12605 or HFBJIN_20295.
- H+ + NADPH + alpha-D-Galactose ⇌ NADP + Dulcose in the cytosol. galactitol:NADP+ 1-oxidoreductase (EC 1.1.1.21, 1.1.1.139), encoded by HFBJIN_09995 or HFBJIN_12605 or HFBJIN_20295.
- NADP + Xylitol ⇌ H+ + NADPH + alpha-D-Xylose in the cytosol. xylitol:NADP+ oxidoreductase (EC 1.1.1.21, 1.1.1.139), encoded by HFBJIN_09995 or HFBJIN_12605 or HFBJIN_20295.
- NADP + Xylitol ⇌ H+ + NADPH + beta-D-Xylose in the cytosol. xylitol:NADP+ oxidoreductase (EC 1.1.1.21, 1.1.1.139), encoded by HFBJIN_09995 or HFBJIN_12605 or HFBJIN_20295.
- NAD + L-Lyxitol ⇌ H+ + NADH + beta-L-Arabinose in the cytosol. L-Arabitol:NAD+ 1-oxidoreductase (EC 1.1.1.21, 1.1.1.139), encoded by HFBJIN_09995 or HFBJIN_12605 or HFBJIN_20295.
- NADP + L-Lyxitol ⇌ H+ + NADPH + beta-L-Arabinose in the cytosol. L-Arabitol:NADP+ 1-oxidoreductase (EC 1.1.1.21, 1.1.1.139), encoded by HFBJIN_09995 or HFBJIN_12605 or HFBJIN_20295.
- NAD + L-Lyxitol ⇌ H+ + NADH + alpha-L-Arabinose in the cytosol. L-Arabitol:NAD+ 1-oxidoreductase (EC 1.1.1.21, 1.1.1.139), encoded by HFBJIN_09995 or HFBJIN_12605 or HFBJIN_20295.
- NADP + L-Lyxitol ⇌ H+ + NADPH + alpha-L-Arabinose in the cytosol. L-Arabitol:NADP+ 1-oxidoreductase (EC 1.1.1.21, 1.1.1.139), encoded by HFBJIN_09995 or HFBJIN_12605 or HFBJIN_20295.
- NADP + (2S)-propane-1,2-diol ⇌ H+ + NADPH + L-Lactaldehyde in the cytosol. Propane-1,2-diol:NAD+ 1-oxidoreductase (EC 1.1.1.21, 1.1.1.139), encoded by HFBJIN_09995 or HFBJIN_12605 or HFBJIN_20295.
- NADP + (R)-1,2-Propanediol ⇌ H+ + NADPH + D-Lactaldehyde in the cytosol. Propane-1,2-diol:NAD+ 1-oxidoreductase (EC 1.1.1.21, 1.1.1.139), encoded by HFBJIN_09995 or HFBJIN_12605 or HFBJIN_20295.

Genes: HFBJIN_01535, HFBJIN_08875, HFBJIN_09995, HFBJIN_11365, HFBJIN_12605, HFBJIN_20295